One subsystem of Fig3A_workspace (cristalzucsd/Achromobacter_xylosoxidans), a genome-scale metabolic model of Achromobacter: 13 reactions and 13 genes.
The model file names no subsystems; reactions are grouped by the subsystem or pathway that their identifiers have in BiGG, VMH, KEGG or MetaCyc, so a group may be only a fragment of its pathway.

1. 2-dehydro-3-deoxy-phosphogluconate aldolase, EC 4.1.2.14, 4.1.2.55
   2-Dehydro-3-deoxy-D-gluconate 6-phosphate => Glyceraldehyde 3-phosphate + Pyruvate  (cytosol)
   Genes: G_fig_222_273_peg_1038 [fig_222_273_peg_1038]

2. Transaldolase, EC 2.2.1.2
   Glyceraldehyde 3-phosphate + Sedoheptulose 7-phosphate <=> D-Erythrose 4-phosphate + D-Fructose 6-phosphate  (cytosol)
   Genes: G_fig_222_273_peg_4787 [fig_222_273_peg_4787]

3. Sedoheptulose 1,7-bisphosphate D-glyceraldehyde-3-phosphate-lyase, EC 4.1.2.13
   Sedoheptulose 1,7-bisphosphate <=> Dihydroxyacetone phosphate + D-Erythrose 4-phosphate  (cytosol)
   Genes: G_fig_222_273_peg_4860 [fig_222_273_peg_4860]

4. Transketolase, EC 2.2.1.1
   D-Erythrose 4-phosphate + D-Xylulose 5-phosphate <=> D-Fructose 6-phosphate + Glyceraldehyde 3-phosphate  (cytosol)
   Genes: G_fig_222_273_peg_4279 [fig_222_273_peg_4279] or G_fig_222_273_peg_4280 [fig_222_273_peg_4280] or G_fig_222_273_peg_4914 [fig_222_273_peg_4914] or (G_fig_222_273_peg_4279 [fig_222_273_peg_4279] and G_fig_222_273_peg_4280 [fig_222_273_peg_4280])

5. Transketolase, EC 2.2.1.1
   Alpha-D-Ribose 5-phosphate + D-Xylulose 5-phosphate <=> Glyceraldehyde 3-phosphate + Sedoheptulose 7-phosphate  (cytosol)
   Genes: G_fig_222_273_peg_4279 [fig_222_273_peg_4279] or G_fig_222_273_peg_4280 [fig_222_273_peg_4280] or G_fig_222_273_peg_4914 [fig_222_273_peg_4914] or (G_fig_222_273_peg_4279 [fig_222_273_peg_4279] and G_fig_222_273_peg_4280 [fig_222_273_peg_4280])

6. Glucose 6-phosphate dehydrogenase, EC 1.1.1.363, 1.1.1.49
   D-Glucose 6-phosphate + Nicotinamide adenine dinucleotide phosphate <=> 6-phospho-D-glucono-1,5-lactone + H+ + Nicotinamide adenine dinucleotide phosphate - reduced  (cytosol)

7. 6-phosphogluconolactonase, EC 3.1.1.31
   6-phospho-D-glucono-1,5-lactone + H2O => 6-Phospho-D-gluconate + H+  (cytosol)
   Genes: G_fig_222_273_peg_4669 [fig_222_273_peg_4669]

8. Phosphogluconate dehydrogenase, EC 1.1.1.351, 1.1.1.44
   6-Phospho-D-gluconate + Nicotinamide adenine dinucleotide phosphate => CO2 + Nicotinamide adenine dinucleotide phosphate - reduced + D-Ribulose 5-phosphate  (cytosol)

9. Ribulose 5-phosphate 3-epimerase, EC 5.1.3.1
   D-Ribulose 5-phosphate <=> D-Xylulose 5-phosphate  (cytosol)
   Genes: G_fig_222_273_peg_405 [fig_222_273_peg_405]

10. Phosphoketolase (xylulose-5-phosphate utilizing)
   Phosphate + D-Xylulose 5-phosphate => Acetyl phosphate + Glyceraldehyde 3-phosphate + H2O  (cytosol)
   Genes: G_fig_222_273_peg_2973 [fig_222_273_peg_2973]

11. Ribose-5-phosphate isomerase, EC 5.3.1.6
   Alpha-D-Ribose 5-phosphate <=> D-Ribulose 5-phosphate  (cytosol)
   Genes: G_fig_222_273_peg_1932 [fig_222_273_peg_1932]

12. Glucose 6 phosphate isomerase, EC 5.1.3.15, 5.3.1.9
   D-Glucose 6-phosphate <=> Beta D glucose 6 phosphate  (cytosol)
   Genes: G_fig_222_273_peg_2960 [fig_222_273_peg_2960] or G_fig_222_273_peg_5269 [fig_222_273_peg_5269] or G_fig_222_273_peg_5270 [fig_222_273_peg_5270]

13. Sedoheptulose-bisphosphatase, EC 3.1.3.11, 3.1.3.37
   H2O + Sedoheptulose 1,7-bisphosphate => Phosphate + Sedoheptulose 7-phosphate  (cytosol)

Genes: G_fig_222_273_peg_1038, G_fig_222_273_peg_4860, G_fig_222_273_peg_2960, G_fig_222_273_peg_5269, G_fig_222_273_peg_5270, G_fig_222_273_peg_4669, G_fig_222_273_peg_2973, G_fig_222_273_peg_405, G_fig_222_273_peg_1932, G_fig_222_273_peg_4787, G_fig_222_273_peg_4279, G_fig_222_273_peg_4280, G_fig_222_273_peg_4914

Subsystem: Pentose phosphate pathway